GCF_042847175.1 (pascalaldo/bigg_models_data): Nucleotide Metabolism
Organism: an organism or community that the file does not name
43 reactions and 14 genes.
The model file names no subsystems; reactions are grouped by the subsystem or pathway that their identifiers have in BiGG, VMH, KEGG or MetaCyc, so a group may be only a fragment of its pathway.

1. Adenylate kinase (Inorganic triphosphate), EC 2.7.4.3
   AMP + Inorganic triphosphate <-> ADP + Diphosphate  (cytosol)
   Genes: CLOINNGCF_042847175_06155

2. Adenylate kinase (Inorganic triphosphate)
   AMP + Inorganic triphosphate <-> ADP + Diphosphate  (cytosol)
   Genes: CLOINNGCF_042847175_06155

3. NCAIR synthetase and NCAIR mutase
   5-amino-1-(5-phospho-D-ribosyl)imidazole + ATP + Bicarbonate -> 5-amino-1-(5-phospho-D-ribosyl)imidazole-4-carboxylate + ADP + H+ + Phosphate  (cytosol)
   Genes: CLOINNGCF_042847175_00300

4. DTTP cytidine 5'-phosphotransferase
   Cytidine + DTTP <-> CMP + DTDP + H+  (cytosol)
   Genes: CLOINNGCF_042847175_20105

5. NAD kinase dTTP
   DTTP + Nicotinamide adenine dinucleotide <-> DTDP + Nicotinamide adenine dinucleotide phosphate + H+  (cytosol)
   Genes: CLOINNGCF_042847175_00075

6. CMP deaminase, EC 3.5.4.12
   CMP + H2O + H+ -> Ammonium + UMP  (cytosol)
   Genes: CLOINNGCF_042847175_04530

7. CTP synthase  NH3, EC 6.3.4.2
   ATP + Ammonium + UTP -> ADP + CTP + 2 H+ + Phosphate  (cytosol)
   Genes: CLOINNGCF_042847175_11765

8. Cytidine kinase (ATP)
   ATP + Cytidine -> ADP + CMP + H+  (cytosol)
   Genes: CLOINNGCF_042847175_20105

9. Cytidine kinase (GTP)
   Cytidine + GTP -> CMP + GDP + H+  (cytosol)
   Genes: CLOINNGCF_042847175_20105

10. Cytidylate kinase (dCMP,dGTP)
   Cytidine + DGTP <-> CMP + DGDP + H+  (cytosol)
   Genes: CLOINNGCF_042847175_20105

11. DATP cytidine 5'-phosphotransferase
   Cytidine + DATP -> CMP + DADP + H+  (cytosol)
   Genes: CLOINNGCF_042847175_20105

12. DATP uridine 5'-phosphotransferase
   DATP + Uridine -> DADP + UMP + H+  (cytosol)
   Genes: CLOINNGCF_042847175_20105

13. DCTP cytidine 5'-phosphotransferase
   Cytidine + DCTP -> CMP + DCDP + H+  (cytosol)
   Genes: CLOINNGCF_042847175_20105

14. DGTP uridine 5'-phosphotransferase
   DGTP + Uridine -> DGDP + UMP + H+  (cytosol)
   Genes: CLOINNGCF_042847175_20105

15. Dihydoorotic acid dehydrogenase NAD
   (S)-Dihydroorotate + Nicotinamide adenine dinucleotide -> H+ + Nicotinamide adenine dinucleotide - reduced + Orotate  (cytosol)
   Genes: CLOINNGCF_042847175_18720 and CLOINNGCF_042847175_18725

16. Deoxyribokinase
   ATP + Deoxyribose -> 2-Deoxy-D-ribose 5-phosphate + ADP + H+  (cytosol)
   Genes: CLOINNGCF_042847175_09855

17. DTTP uridine 5'-phosphotransferase
   DTTP + Uridine -> DTDP + UMP + H+  (cytosol)
   Genes: CLOINNGCF_042847175_20105

18. DUTP cytidine 5'-phosphotransferase
   Cytidine + DUTP -> CMP + DUDP + H+  (cytosol)
   Genes: CLOINNGCF_042847175_20105

19. Deoxyuridine phosphorylase
   Deoxyuridine + Phosphate <-> 2-Deoxy-D-ribose 1-phosphate + Uracil  (cytosol)
   Genes: CLOINNGCF_042847175_12100 or CLOINNGCF_042847175_17580

20. Purine-nucleoside phosphorylase (Deoxyadenosine)
   Deoxyadenosine + Phosphate <-> 2-Deoxy-D-ribose 1-phosphate + Adenine  (cytosol)
   Genes: CLOINNGCF_042847175_17580

21. Purine-nucleoside phosphorylase (Deoxyguanosine)
   Deoxyguanosine + Phosphate <-> 2-Deoxy-D-ribose 1-phosphate + Guanine  (cytosol)
   Genes: CLOINNGCF_042847175_17580

22. Purine-nucleoside phosphorylase (Deoxyinosine)
   Deoxyinosine + Phosphate <-> 2-Deoxy-D-ribose 1-phosphate + Hypoxanthine  (cytosol)
   Genes: CLOINNGCF_042847175_17580

23. Purine-nucleoside phosphorylase (Inosine)
   Inosine + Phosphate <-> Hypoxanthine + Alpha-D-Ribose 1-phosphate  (cytosol)
   Genes: CLOINNGCF_042847175_17580

24. Purine-nucleoside phosphorylase (Adenosine)
   Adenosine + Phosphate <-> Adenine + Alpha-D-Ribose 1-phosphate  (cytosol)
   Genes: CLOINNGCF_042847175_17580

25. Purine-nucleoside phosphorylase (Xanthosine)
   Phosphate + Xanthosine <-> Alpha-D-Ribose 1-phosphate + Xanthine  (cytosol)
   Genes: CLOINNGCF_042847175_17580

26. Pyrimidine-nucleoside phosphorylase (cytosine)
   Cytidine + Phosphate <-> Cytosine + Alpha-D-Ribose 1-phosphate  (cytosol)
   Genes: CLOINNGCF_042847175_12100

27. DUTP uridine 5'-phosphotransferase
   DUTP + Uridine -> DUDP + UMP + H+  (cytosol)
   Genes: CLOINNGCF_042847175_20105

28. 5-Methylcytosine aminohydrolase, EC 3.5.4.1
   5-Methylcytosine + H2O + H+ -> Ammonium + Thymine  (cytosol)
   Genes: CLOINNGCF_042847175_00045

29. Nucleoside triphosphate pyrophosphorylase (ditp)
   DITP(4-) + H2O -> DIMP C10H12N4O7P + Diphosphate + H+  (cytosol)
   Genes: CLOINNGCF_042847175_13545

30. Nucleoside triphosphate pyrophosphorylase (xtp)
   H2O + XTP -> Diphosphate + Xanthosine 5'-phosphate + H+  (cytosol)
   Genes: CLOINNGCF_042847175_13545

31. Nucleoside triphosphate pyrophosphorylase (dgtp)
   DGTP + H2O -> DGMP + Diphosphate + H+  (cytosol)
   Genes: CLOINNGCF_042847175_13545

32. Nucleoside triphosphate pyrophosphorylase (gtp)
   GTP + H2O -> GMP + Diphosphate + H+  (cytosol)
   Genes: CLOINNGCF_042847175_13545

33. Nucleoside triphosphate pyrophosphorylase (utp)
   H2O + UTP -> Diphosphate + UMP + H+  (cytosol)
   Genes: CLOINNGCF_042847175_13545

34. Nucleoside triphosphate pyrophosphorylase (itp)
   H2O + ITP -> IMP + Diphosphate + H+  (cytosol)
   Genes: CLOINNGCF_042847175_13545

35. Purine-nucleoside phosphorylase (Guanosine)
   Guanosine + Phosphate -> Guanine + Alpha-D-Ribose 1-phosphate  (cytosol)
   Genes: CLOINNGCF_042847175_17580

36. Pyrimidine-nucleoside phosphorylase (uracil)
   Phosphate + Uridine -> Alpha-D-Ribose 1-phosphate + Uracil  (cytosol)
   Genes: CLOINNGCF_042847175_12100

37. UTP cytidine 5'-phosphotransferase
   Cytidine + UTP -> CMP + UDP + H+  (cytosol)
   Genes: CLOINNGCF_042847175_20105

38. DCTP uridine 5'-phosphotransferase
   DCTP + Uridine -> DCDP + UMP + H+  (cytosol)
   Genes: CLOINNGCF_042847175_20105

39. UTP uridine 5'-phosphotransferase
   Uridine + UTP -> UDP + UMP + H+  (cytosol)
   Genes: CLOINNGCF_042847175_20105

40. Uridine kinase (ATP:Uridine)
   ATP + Uridine -> ADP + UMP + H+  (cytosol)
   Genes: CLOINNGCF_042847175_20105

41. Uridine kinase (GTP:Uridine)
   GTP + Uridine -> GDP + UMP + H+  (cytosol)
   Genes: CLOINNGCF_042847175_20105

42. Uridine kinase (ITP:Uridine)
   ITP + Uridine -> IDP + UMP + H+  (cytosol)
   Genes: CLOINNGCF_042847175_20105

43. ITP cytidine 5'-phosphotransferase
   Cytidine + ITP -> CMP + IDP + H+  (cytosol)
   Genes: CLOINNGCF_042847175_11675

Genes: CLOINNGCF_042847175_06155, CLOINNGCF_042847175_00300, CLOINNGCF_042847175_20105, CLOINNGCF_042847175_04530, CLOINNGCF_042847175_11765, CLOINNGCF_042847175_18720, CLOINNGCF_042847175_18725, CLOINNGCF_042847175_09855, CLOINNGCF_042847175_12100, CLOINNGCF_042847175_17580, CLOINNGCF_042847175_00045, CLOINNGCF_042847175_00075, CLOINNGCF_042847175_13545, CLOINNGCF_042847175_11675